EMBL GEMs Flaviflexus massiliensis SIT4: Glycine and Serine Metabolism
Organism: Flaviflexus massiliensis SIT4
11 reactions and 13 genes.
The model file names no subsystems; reactions are grouped by the subsystem or pathway that their identifiers have in BiGG, VMH, KEGG or MetaCyc, so a group may be only a fragment of its pathway.

reaction | equation | compartment | EC | gene rule | PMID
AGTi: Alanine glyoxylate aminotransferase  irreversible | L-Alanine + Glyoxylate ⇌ Glycine + Pyruvate | cytosol | 2.6.1.44 | - | -
GHMT2r: Glycine hydroxymethyltransferase, reversible | L-Serine + 5,6,7,8-Tetrahydrofolate ⇌ Glycine + H2O + 5,10-Methylenetetrahydrofolate | cytosol | 2.1.2.1 | WP_054952137.1 | -
DSERDHr: D-serine dehydrogenase | NADP+ + D-Serine ⇌ 2-Aminomalonate semialdehyde + H+ + NADPH | cytosol | - | WP_054952061.1 | -
LSERDHr: L-serine dehydrogenase | NADP+ + L-Serine ⇌ 2-Aminomalonate semialdehyde + H+ + NADPH | cytosol | 1.1.1.276 | WP_054952061.1 | -
GLYCK2: Glycerate kinase | ATP + (R)-Glycerate → D-Glycerate 2-phosphate + ADP + H+ | cytosol | 2.7.1.31 | WP_054953382.1 | -
PGCD: Phosphoglycerate dehydrogenase | 3-Phospho-D-glycerate + NAD+ → 3-Phosphohydroxypyruvate + H+ + NADH | cytosol | 1.1.1.95 | WP_054952581.1 or WP_054953409.1 or WP_054953579.1 or WP_054953705.1 | -
PSERT: Phosphoserine transaminase | 3-Phosphohydroxypyruvate + L-Glutamate → 2-Oxoglutarate + O-Phospho-L-serine | cytosol | 2.6.1.52 | WP_054951944.1 | -
PSP_L: Phosphoserine phosphatase (L-serine) | H2O + O-Phospho-L-serine → Phosphate + L-Serine | cytosol | 3.1.3.3 | WP_082418330.1 | -
SERD_L: L-serine deaminase | L-Serine → Ammonium + Pyruvate | cytosol | 4.3.1.19 | WP_054953831.1 | -
SERD_D: D-serine deaminase | D-Serine → Ammonium + Pyruvate | cytosol | 4.3.1.18 | WP_054953831.1 or WP_054953915.1 | -
THRD: L-threonine dehydrogenase | NAD+ + L-Threonine → L-2-Amino-3-oxobutanoate + H+ + NADH | cytosol | 1.1.1.103 | WP_054952077.1 or WP_054952583.1 | -

Genes: WP_054952061.1, WP_054952137.1, WP_054953382.1, WP_054952581.1, WP_054953409.1, WP_054953579.1, WP_054953705.1, WP_054951944.1, WP_082418330.1, WP_054953831.1, WP_054953915.1, WP_054952077.1, WP_054952583.1